SRR9206475.asm1 (Gibbons-Lab/2021_microbiome_course_data): Butanoate metabolism
Organism: an organism or community that the file does not name
17 reactions and 14 genes.
The model file names no subsystems; reactions are grouped by the subsystem or pathway that their identifiers have in BiGG, VMH, KEGG or MetaCyc, so a group may be only a fragment of its pathway.

1. AAAN
   Acetaldehyde + Acetyl-CoA + H+ + NADH <-> S-acetoin + CoA + NAD+  (cytosol)
   Genes: k141_471_25 and k141_825_16

2. Alcohol dehydrogenase (butanol) NADP depnedent (ALCD4y), EC 1.1.1.-, 1.1.1.1, 1.1.1.188, 1.1.1.2, 1.1.1.21
   Butanol + NADP+ -> Butanal + H+ + NADPH  (cytosol)
   Genes: k141_146_3

3. Butanol synthase (BTS), EC 1.1.1.-
   Butanal + H+ + NADH <-> 1-Butanol + NAD+  (cytosol)
   Genes: k141_146_3 or k141_483_30

4. Butanol synthase (NADPH) (BTS_nadph), EC 1.1.1.-, 1.1.1.1, 1.1.1.188, 1.1.1.2, 1.1.1.21
   Butanal + H+ + NADPH -> 1-Butanol + NADP+  (cytosol)
   Genes: k141_146_3

5. 3-HYDROXYBUTYRATE-DEHYDROGENASE-RXN (BDH), EC 1.1.1.30
   (R)-3-Hydroxybutanoate + NAD+ <-> Acetoacetate + H+ + NADH  (cytosol)
   Genes: k141_107_30 or k141_294_23

6. R R  butanediol dehydrogenase (BTDD_RR), EC 1.1.1.4
   R R 2 3 Butanediol + NAD+ <-> R Acetoin + H+ + NADH  (cytosol)
   Genes: k141_141_18 or k141_294_23 or k141_605_11

7. Acetoin dehydrogenase (ACTD), EC 1.1.1.303
   R Acetoin + NAD+ -> Diacetyl + H+ + NADH  (cytosol)
   Genes: k141_294_23

8. ACTD_1
   Diacetyl + NADH + H+ -> R Acetoin + NAD+  (cytosol)
   Genes: k141_298_2

9. Acetoin dehydrogenase (ACTDa)
   R Acetoin + NADP+ -> Diacetyl + H+ + NADPH  (cytosol)
   Genes: k141_294_23

10. SAOR
   Diacetyl + NADH + H+ -> S-acetoin + NAD+  (cytosol)
   Genes: k141_298_2

11. Butyrate kinase (BUTKr), EC 2.7.2.7
   ATP + Butyrate (n-C4:0) <-> ADP + Butanoyl phosphate  (cytosol)
   Genes: k141_812_18

12. Phosphate butyryltransferase (PBUTT), EC 2.3.1.19
   Butanoyl-CoA + Phosphate <-> Butanoyl phosphate + CoA  (cytosol)
   Genes: k141_582_6 or k141_812_19

13. HCO3 equilibration reaction (HCO3E), EC 4.2.1.1
   CO2 + H2O <-> H+ + Bicarbonate  (cytosol)
   Genes: k141_65_30 (can also be spontaneous)

14. T2ECR
   Crotonoyl-CoA + H+ + NADPH -> Butanoyl-CoA + NADP+  (cytosol)
   Genes: k141_903_21

15. BNOCA
   Butanoyl-CoA + H+ + NADPH -> Butanal + CoA + NADP+  (cytosol)
   Genes: k141_146_3

16. Butyryl-coA reductase (NADH) (BTCOARx), EC 1.2.1.10, 1.2.1.57, 1.2.1.87
   Butanoyl-CoA + H+ + NADH -> Butanal + CoA + NAD+  (cytosol)
   Genes: k141_146_3

17. VACOAI_2
   4 H+ + Vinylacetyl-CoA <-> Crotonyl-CoA  (cytosol)

Genes: k141_471_25, k141_825_16, k141_294_23, k141_298_2, k141_146_3, k141_107_30, k141_141_18, k141_605_11, k141_483_30, k141_812_18, k141_65_30, k141_582_6, k141_812_19, k141_903_21